fbc_iIA409_20Z (3) (DinaSarsam25/BIOL668-broken-and-fixed-codes_spring-25-): Transport
Organism: an organism or community that the file does not name
27 reactions and 66 genes.
The model file names no subsystems; reactions are grouped by the subsystem or pathway that their identifiers have in BiGG, VMH, KEGG or MetaCyc, so a group may be only a fragment of its pathway.

reaction | equation | compartment | EC | gene rule | PMID
MEohtep: meoh transport from e to p | methanol [extracellular space] => methanol [periplasm] | several | - | - | -
MXA: methanol dehydrogenase (cytochrome cL-mxaF) | methanol [periplasm] + cytochrome cL [periplasm] => 2 H+ [cytosol] + Reduced cytochrome cL [periplasm] + formaldehyde [periplasm] | several | - | MEALZ_3445 and MEALZ_3446 and MEALZ_3447 and MEALZ_3448 | -
MXALa: methanol dehydrogenase (xoxF) | cytochrome cL [periplasm] + formaldehyde [periplasm] => 2 H+ [cytosol] + Reduced cytochrome cL [periplasm] + for [periplasm] | several | - | MEALZ_3497 | -
FORtpc: for transport from p to c | for [periplasm] => formate [cytosol] | several | - | - | -
FALDtpc: fald transport from p to c | formaldehyde [periplasm] => formaldehyde [cytosol] | several | - | - | -
CH4tep: ch4 transport from e to p | methane [extracellular space] => methane [periplasm] | several | - | - | -
pMMO: particulate methane monooxygenase | methane [periplasm] + oxygen [periplasm] + a reduced electron acceptor [periplasm] + 2 H+ [cytosol] => methanol [periplasm] + H2O [periplasm] + an oxidized electron acceptor [periplasm] | several | - | MEALZ_0514 and MEALZ_0515 and MEALZ_0516 | -
EDH: ethanol dehydrogenase | ethanol [periplasm] + an oxidized electron acceptor [periplasm] => acetaldehyde [periplasm] + a reduced electron acceptor [periplasm] + 2 H+ [cytosol] | several | - | MEALZ_1375 | -
ACALDtpc: acald  transport from p to c | acetaldehyde [periplasm] => acetaldehyde [cytosol] | several | - | - | -
ACALDDH: aldehyde dehydrogenase | H2O [periplasm] + acetaldehyde [cytosol] + NAD+ [cytosol] => 2 H+ [cytosol] + NADH [cytosol] + acetate [cytosol] | several | - | MEALZ_1576 | -
pMMO_c2h6: particulate methane monooxygenase for c2h6 | oxygen [periplasm] + ethane [periplasm] + a reduced electron acceptor [periplasm] + 2 H+ [cytosol] => ethanol [periplasm] + H2O [periplasm] + an oxidized electron acceptor [periplasm] | several | - | MEALZ_0514 and MEALZ_0515 and MEALZ_0516 | -
O2tep: o2 transport from e to p | oxygen [extracellular space] => oxygen [periplasm] | several | - | - | -
H2Otep: h2o transport from p to e | H2O [periplasm] <=> H2O [extracellular space] | several | - | - | -
O2tec: o2 transport from e to c | oxygen [extracellular space] <=> oxygen [cytosol] | several | - | - | -
H2Otcp: h2o transport from c to p | H2O [cytosol] <=> H2O [periplasm] | several | - | - | -
C2H6tep: c2h6 transport from e to p | ethane [extracellular space] => ethane [periplasm] | several | - | - | -
RESPCOX: cytochrome-c oxidase | 0.5 oxygen [cytosol] + 2 H+ [cytosol] + Reduced cytochrome oxidase [periplasm] => H2O [cytosol] + cytochrome oxidase [periplasm] | several | - | (MEALZ_1292 and MEALZ_1293 and MEALZ_1294 and MEALZ_1295) or (MEALZ_2312 and MEALZ_2315 and MEALZ_2316) or (MEALZ_1168 and MEALZ_1169 and MEALZ_1170 and MEALZ_1171 and MEALZ_1172 and MEALZ_1173) | -
NDHQH2: nadh-ubiquinone reductase | H+ [cytosol] + ubiquinone [periplasm] + NADH [cytosol] => ubiquinol [periplasm] + 0.4 proton motive force entity [periplasm] + NAD+ [cytosol] | several | - | MEALZ_0375 or MEALZ_1287 or (MEALZ_1306 and MEALZ_3726) or (MEALZ_2228 and MEALZ_2234) | -
PMF: proton motive force | proton motive force entity [periplasm] + 3 ADP [cytosol] + 3 phosphate [cytosol] => H2O [cytosol] + 3 ATP [cytosol] | several | - | (MEALZ_0328 and MEALZ_0329 and MEALZ_0330 and MEALZ_0331 and MEALZ_0332 and MEALZ_0335 and MEALZ_0336) or MEALZ_0910 or (MEALZ_1651 and MEALZ_1652 and MEALZ_1653 and MEALZ_1654 and MEALZ_1655 and MEALZ_1657) or (MEALZ_3735 and MEALZ_3737 and MEALZ_3739 and MEALZ_3740 and MEALZ_3742 and MEALZ_3743) | -
CYTDUO: ubiquinol to ubiquinol oxidase | 0.5 oxygen [periplasm] + 2 H+ [cytosol] + ubiquinol [periplasm] + ubuiqinol oxidase [periplasm] => H2O [cytosol] + ubiquinone [periplasm] + 0.4 proton motive force entity [periplasm] + Reduced ubuiqinol oxidase [periplasm] | several | - | MEALZ_0274 and MEALZ_0275 | -
Pabc: phosphate abc transporter | H2O [cytosol] + ATP [cytosol] + phosphate [extracellular space] => H+ [cytosol] + ADP [cytosol] + 2 phosphate [cytosol] | several | - | MEALZ_1341 or MEALZ_1864 | -
SULabc: sulfate transport via abc system | H2O [cytosol] + ATP [cytosol] + sulfate [extracellular space] => H+ [cytosol] + ADP [cytosol] + phosphate [cytosol] + sulfate [cytosol] | several | 3.6.3.25 | (MEALZ_0251 and MEALZ_0252 and MEALZ_0253) or (MEALZ_1966 and MEALZ_1967 and MEALZ_1968) or MEALZ_1329 or MEALZ_3256 | -
Fe2tec: fe2 transport from e to c | H2O [cytosol] + ATP [cytosol] + Fe2+ [extracellular space] => H+ [cytosol] + ADP [cytosol] + phosphate [cytosol] + Fe2+ [cytosol] | several | - | MEALZ_2422 | -
Ca2tec: ca2 transport from e to c | H2O [cytosol] + ATP [cytosol] + Ca+2 [extracellular space] => H+ [cytosol] + ADP [cytosol] + phosphate [cytosol] + Ca+2 [cytosol] | several | - | MEALZ_2422 or MEALZ_2573 | -
Mg2tec: mg2 transport from e to c | H2O [cytosol] + ATP [cytosol] + Mg2+ [extracellular space] => H+ [cytosol] + ADP [cytosol] + phosphate [cytosol] + Mg2+ [cytosol] | several | - | MEALZ_2422 | -
Cu2tec: cu2 transport from e to c | H2O [cytosol] + ATP [cytosol] + copper [extracellular space] => H+ [cytosol] + ADP [cytosol] + phosphate [cytosol] + copper [cytosol] | several | - | MEALZ_3945 | -
No3tec: no3 transport from e to c | H2O [cytosol] + ATP [cytosol] + nitrate [extracellular space] => H+ [cytosol] + ADP [cytosol] + phosphate [cytosol] + nitrate [cytosol] | several | - | MEALZ_1135 or MEALZ_2284 | -

Genes: MEALZ_0514, MEALZ_0515, MEALZ_0516, MEALZ_1375, MEALZ_3445, MEALZ_3446, MEALZ_3447, MEALZ_3448, MEALZ_3497, MEALZ_1292, MEALZ_1293, MEALZ_1294, MEALZ_1295, MEALZ_2312, MEALZ_2315, MEALZ_2316, MEALZ_1168, MEALZ_1169, MEALZ_1170, MEALZ_1171, MEALZ_1172, MEALZ_1173, MEALZ_0328, MEALZ_0329, MEALZ_0330, MEALZ_0331, MEALZ_0332, MEALZ_0335, MEALZ_0336, MEALZ_0910, MEALZ_1651, MEALZ_1652, MEALZ_1653, MEALZ_1654, MEALZ_1655, MEALZ_1657, MEALZ_3735, MEALZ_3737, MEALZ_3739, MEALZ_3740, MEALZ_3742, MEALZ_3743, MEALZ_0375, MEALZ_1287, MEALZ_1306, MEALZ_3726, MEALZ_2228, MEALZ_2234, MEALZ_0274, MEALZ_0275, MEALZ_1576, MEALZ_1341, MEALZ_1864, MEALZ_0251, MEALZ_0252, MEALZ_0253, MEALZ_1966, MEALZ_1967, MEALZ_1968, MEALZ_1329, MEALZ_3256, MEALZ_2422, MEALZ_2573, MEALZ_3945, MEALZ_1135, MEALZ_2284